MetaCyc:UDP-alpha-D-glucose biosynthesis in an organism or community that the file does not name
Subsystem of Model Exported from COBRA Toolbox (emilpaulitz/PCM), a genome-scale metabolic model of an organism or community that the file does not name. It holds 6 reactions and 2 genes.

1. Phosphoglucomutase, EC 5.4.2.2
   beta-D-glucose 6-phosphate + 0.0395638 prot_G01274 -> Glucose 1-phosphate  (chloroplast)
   Genes: ATTul_0_5G50380

2. Phosphoglucomutase (reversible), EC 5.4.2.2
   Glucose 1-phosphate + 0.11664 prot_G01274 -> beta-D-glucose 6-phosphate  (chloroplast)
   Genes: ATTul_0_5G50380

3. alpha-D-glucose 1,6-phosphomutase, EC 5.4.2.2
   2 H+, proton + Glucose 1-phosphate + 0.11664 prot_G01274 -> D-Glucose 6-phosphate  (chloroplast)
   Genes: ATTul_0_5G50380

4. alpha-D-glucose 1,6-phosphomutase (reversible), EC 5.4.2.2
   D-Glucose 6-phosphate + 0.0395638 prot_G01274 -> 2 H+, proton + Glucose 1-phosphate  (chloroplast)
   Genes: ATTul_0_5G50380

5. UDPG pyrophosphorylase, EC 2.7.7.9
   Uridine triphosphate + H+, proton + Glucose 1-phosphate + 0.0365105 prot_G00810 -> Diphosphate, Pyrophosphate + UDP-Glucose  (chloroplast)
   Genes: ATTul_0_3G50920

6. UDPG pyrophosphorylase (reversible), EC 2.7.7.9
   Diphosphate, Pyrophosphate + UDP-Glucose + 0.0365105 prot_G00810 -> Uridine triphosphate + H+, proton + Glucose 1-phosphate  (chloroplast)
   Genes: ATTul_0_3G50920